iEC1364_W_unique_saku2 (ivanmm25/FLYCOP_tools): Transport, Outer Membrane Porin (part 2 of 2)
Organism: an organism or community that the file does not name
281 reactions and 9 genes.
The model file names no subsystems; reactions are grouped by the subsystem or pathway that their identifiers have in BiGG, VMH, KEGG or MetaCyc, so a group may be only a fragment of its pathway.

- Hydrogen [extracellular space] ⇌ Hydrogen [periplasm]. Hydrogen transport via diffusion (extracellular to periplasm), encoded by ECW_m0355 or ECW_m1039 or ECW_m1509 or ECW_m2416.
- Mercury charged 2 [extracellular space] ⇌ Mercury charged 2 [periplasm]. Mercury (Hg+2) transport via diffusion (extracellular to periplasm), encoded by ECW_m0355 or ECW_m1039 or ECW_m1509 or ECW_m2416.
- L-Histidine [extracellular space] ⇌ L-Histidine [periplasm]. L-histidine transport via diffusion (extracellular to periplasm), encoded by ECW_m0355 or ECW_m1039 or ECW_m1509 or ECW_m2416.
- 3-hydroxycinnamic acid [extracellular space] ⇌ 3-hydroxycinnamic acid [periplasm]. 3-hydroxycinnamic acid transport via diffusion (extracellular to periplasm), encoded by ECW_m0355 or ECW_m1039 or ECW_m1509 or ECW_m2416.
- Glycine betaine [extracellular space] ⇌ Glycine betaine [periplasm]. Glycine betaine transport via diffusion (extracellular to periplasm), encoded by ECW_m0355 or ECW_m1039 or ECW_m1509 or ECW_m2416.
- L-Homoserine [extracellular space] ⇌ L-Homoserine [periplasm]. L-homoserine transport via diffusion (extracellular to periplasm), encoded by ECW_m0355 or ECW_m1039 or ECW_m1509 or ECW_m2416.
- Glycerol 2-phosphate [extracellular space] ⇌ Glycerol 2-phosphate [periplasm]. Glycerol-2-phosphate transport via diffusion (extracellular to periplasm), encoded by ECW_m2416 or ECW_m0355 or ECW_m1039 or ECW_m1509.
- 3-(3-hydroxy-phenyl)propionate [extracellular space] ⇌ 3-(3-hydroxy-phenyl)propionate [periplasm]. 3-(3-hydroxyphenyl)propionate transport via diffusion (extracellular to periplasm), encoded by ECW_m1039 or ECW_m1509 or ECW_m2416 or ECW_m0355.
- Hexanoate (n-C6:0) [extracellular space] ⇌ Hexanoate (n-C6:0) [periplasm]. Hexanoate transport via diffusion (extracellular to periplasm), encoded by ECW_m2416 or ECW_m0355 or ECW_m1039 or ECW_m1509.
- Glycerol 3-phosphate [extracellular space] ⇌ Glycerol 3-phosphate [periplasm]. Glycerol-3-phosphate transport via diffusion (extracellular to periplasm), encoded by ECW_m0355 or ECW_m1039 or ECW_m1509 or ECW_m2416.
- IMP [extracellular space] ⇌ IMP [periplasm]. IMP transport via diffusion (extracellular to periplasm), encoded by ECW_m0355 or ECW_m1039 or ECW_m1509 or ECW_m2416.
- Hypoxanthine [extracellular space] ⇌ Hypoxanthine [periplasm]. Hypoxanthine transport via diffusion (extracellular to periplasm), encoded by ECW_m0355 or ECW_m1039 or ECW_m1509 or ECW_m2416.
- H+ [extracellular space] ⇌ H+ [periplasm]. Proton transport via diffusion (extracellular to periplasm), encoded by ECW_m1039 or ECW_m1509 or ECW_m2416 or ECW_m0355.
- Indole [extracellular space] ⇌ Indole [periplasm]. Indole transport via diffusion (extracellular to periplasm), encoded by ECW_m0355 or ECW_m1039 or ECW_m1509 or ECW_m2416.
- Myo-Inositol [extracellular space] ⇌ Myo-Inositol [periplasm]. Inositol transport via diffusion (extracellular to periplasm), encoded by ECW_m0355 or ECW_m1039 or ECW_m1509 or ECW_m2416.
- (R)-Glycerate [extracellular space] ⇌ (R)-Glycerate [periplasm]. D-glycerate transport via diffusion (extracellular to periplasm), encoded by ECW_m0355 or ECW_m1039 or ECW_m1509 or ECW_m2416.
- Isethionic acid [extracellular space] ⇌ Isethionic acid [periplasm]. Isethionate transport via diffusion (extracellular to periplasm), encoded by ECW_m0355 or ECW_m1039 or ECW_m1509 or ECW_m2416.
- L-Idonate [extracellular space] ⇌ L-Idonate [periplasm]. L-idonate transport via diffusion (extracellular to periplasm), encoded by ECW_m0355 or ECW_m1039 or ECW_m1509 or ECW_m2416.
- L-Isoleucine [extracellular space] ⇌ L-Isoleucine [periplasm]. L-isoleucine transport via diffusion (extracellular to periplasm), encoded by ECW_m0355 or ECW_m1039 or ECW_m1509 or ECW_m2416.
- L-Leucine [extracellular space] ⇌ L-Leucine [periplasm]. L-leucine transport via diffusion (extracellular to periplasm), encoded by ECW_m0355 or ECW_m1039 or ECW_m1509 or ECW_m2416.
- Potassium [extracellular space] ⇌ Potassium [periplasm]. Potassium transport via diffusion (extracellular to periplasm), encoded by ECW_m0355 or ECW_m1039 or ECW_m1509 or ECW_m2416.
- L-Lactate [extracellular space] ⇌ L-Lactate [periplasm]. L-lactate transport via diffusion (extracellular to periplasm), encoded by ECW_m1039 or ECW_m1509 or ECW_m2416 or ECW_m0355.
- L-Lactate [extracellular space] ⇌ L-Lactate [periplasm]. L-lactate transport via diffusion (extracellular to periplasm), encoded by ECW_m0355 or ECW_m1039 or ECW_m1509 or ECW_m2416.
- Glycolate [extracellular space] ⇌ Glycolate [periplasm]. Glycolate transport via diffusion (extracellular to periplasm), encoded by ECW_m0355 or ECW_m1039 or ECW_m1509 or ECW_m2416.
- Lipoate [extracellular space] ⇌ Lipoate [periplasm]. Lipoate transport via diffusion (extracellular to periplasm), encoded by ECW_m1509 or ECW_m2416 or ECW_m1039 or ECW_m0355.
- L-alanine-D-glutamate [extracellular space] ⇌ L-alanine-D-glutamate [periplasm]. L-alanyl-D-glutamate transport via diffusion (extracellular to periplasm), encoded by ECW_m2416 or ECW_m1509 or ECW_m0355 or ECW_m1039.
- L-alanine-L-glutamate [extracellular space] ⇌ L-alanine-L-glutamate [periplasm]. L-alanyl-L-glutamate transport via diffusion (extracellular to periplasm), encoded by ECW_m2416 or ECW_m1509 or ECW_m0355 or ECW_m1039.
- Lactose [extracellular space] ⇌ Lactose [periplasm]. Lactose transport via diffusion (extracellular to periplasm), encoded by ECW_m0355 or ECW_m1039 or ECW_m1509 or ECW_m2416.
- Glycerol [extracellular space] ⇌ Glycerol [periplasm]. Glycerol transport via diffusion (extracellular to periplasm), encoded by ECW_m0355 or ECW_m1039 or ECW_m1509 or ECW_m2416.
- L-Lyxose [extracellular space] ⇌ L-Lyxose [periplasm]. L-Lyxose transport via diffusion (extracellular to periplasm), encoded by ECW_m0355 or ECW_m1039 or ECW_m1509 or ECW_m2416.
- D-Malate [extracellular space] ⇌ D-Malate [periplasm]. D-Malate transport via diffusion (extracellular to periplasm), encoded by ECW_m2416 or ECW_m1509 or ECW_m0355 or ECW_m1039.
- L-Malate [extracellular space] ⇌ L-Malate [periplasm]. Malate transport via diffusion (extracellular to periplasm), encoded by ECW_m0355 or ECW_m1039 or ECW_m1509 or ECW_m2416.
- D-Mannose 6-phosphate [extracellular space] ⇌ D-Mannose 6-phosphate [periplasm]. Mannose 6-phosphate transport via diffusion (extracellular to periplasm), encoded by ECW_m0355 or ECW_m1039 or ECW_m1509 or ECW_m2416.
- Glycine [extracellular space] ⇌ Glycine [periplasm]. Glycine transport via diffusion (extracellular to periplasm), encoded by ECW_m0355 or ECW_m1039 or ECW_m1509 or ECW_m2416.
- 2(alpha-D-Mannosyl)-D-glycerate [extracellular space] ⇌ 2(alpha-D-Mannosyl)-D-glycerate [periplasm]. 2-O-alpha-mannosyl-D-glycerate transport via diffusion (extracellular to periplasm), encoded by ECW_m0355 or ECW_m1039 or ECW_m1509 or ECW_m2416.
- D-Mannose [extracellular space] ⇌ D-Mannose [periplasm]. D-mannose transport via diffusion (extracellular to periplasm), encoded by ECW_m0355 or ECW_m1039 or ECW_m1509 or ECW_m2416.
- L-Lysine [extracellular space] ⇌ L-Lysine [periplasm]. L-lysine transport via diffusion (extracellular to periplasm), encoded by ECW_m0355 or ECW_m1039 or ECW_m1509 or ECW_m2416.
- Melibiose [extracellular space] ⇌ Melibiose [periplasm]. Melibiose transport via diffusion (extracellular to periplasm), encoded by ECW_m0355 or ECW_m1039 or ECW_m1509 or ECW_m2416.
- Methanol [extracellular space] ⇌ Methanol [periplasm]. Methanol transport via diffusion (extracellular to periplasm), encoded by ECW_m1509 or ECW_m1039 or ECW_m2416 or ECW_m0355.
- GMP [extracellular space] ⇌ GMP [periplasm]. GMP transport via diffusion (extracellular to periplasm), encoded by ECW_m1509 or ECW_m2416 or ECW_m0355 or ECW_m1039.
- D-Methionine [extracellular space] ⇌ D-Methionine [periplasm]. D-methionine transport via diffusion (extracellular to periplasm), encoded by ECW_m0355 or ECW_m1039 or ECW_m1509 or ECW_m2416.
- L-Methionine Sulfoxide [extracellular space] ⇌ L-Methionine Sulfoxide [periplasm]. L-methionine S-oxide diffusion (extracellular), encoded by ECW_m0355 or ECW_m1039 or ECW_m1509 or ECW_m2416.
- Molybdate [extracellular space] ⇌ Molybdate [periplasm]. Molybdate transport via diffusion (extracellular to periplasm), encoded by ECW_m0355 or ECW_m1039 or ECW_m1509 or ECW_m2416.
- L-methionine-R-sulfoxide [extracellular space] ⇌ L-methionine-R-sulfoxide [periplasm]. L-methionine R-oxide diffusion (extracellular), encoded by ECW_m0355 or ECW_m1039 or ECW_m1509 or ECW_m2416.
- L-Methionine [extracellular space] ⇌ L-Methionine [periplasm]. L-methionine transport via diffusion (extracellular to periplasm), encoded by ECW_m0355 or ECW_m1039 or ECW_m1509 or ECW_m2416.
- Magnesium [extracellular space] ⇌ Magnesium [periplasm]. Magnesium (Mg+2) transport via diffusion (extracellular to periplasm), encoded by ECW_m0355 or ECW_m1039 or ECW_m1509 or ECW_m2416.
- Methanesulfonate [extracellular space] ⇌ Methanesulfonate [periplasm]. Methanesulfonate transport via diffusion (extracellular to periplasm), encoded by ECW_m0355 or ECW_m1039 or ECW_m1509 or ECW_m2416.
- Minocycline [extracellular space] ⇌ Minocycline [periplasm]. Minocycline transport via diffusion (extracellular to periplasm), encoded by ECW_m1509 or ECW_m2416 or ECW_m1039 or ECW_m0355.
- Nitrous oxide [extracellular space] ⇌ Nitrous oxide [periplasm]. Nitrious oxide transport via diffusion (extracellular to periplasm), encoded by ECW_m0355 or ECW_m1039 or ECW_m1509 or ECW_m2416.
- Nicotinate [extracellular space] ⇌ Nicotinate [periplasm]. Nicotinic acid transport via diffusion (extracellular to periplasm), encoded by ECW_m0355 or ECW_m1039 or ECW_m1509 or ECW_m2416.
- S-Methyl-L-methionine [extracellular space] ⇌ S-Methyl-L-methionine [periplasm]. S-methyl-L-methionine transport via diffusion (extracellular to periplasm), encoded by ECW_m0355 or ECW_m1039 or ECW_m1509 or ECW_m2416.
- D-Mannitol [extracellular space] ⇌ D-Mannitol [periplasm]. Mannitol transport via diffusion (extracellular to periplasm), encoded by ECW_m0355 or ECW_m1039 or ECW_m1509 or ECW_m2416.
- Manganese [extracellular space] ⇌ Manganese [periplasm]. Manganese (Mn+2) transport via diffusion (extracellular to periplasm), encoded by ECW_m0355 or ECW_m1039 or ECW_m1509 or ECW_m2416.
- Sodium [extracellular space] ⇌ Sodium [periplasm]. Sodium transport via diffusion (extracellular to periplasm), encoded by ECW_m0355 or ECW_m1039 or ECW_m1509 or ECW_m2416.
- Nickel [extracellular space] ⇌ Nickel [periplasm]. Nickel transport via diffusion (extracellular to periplasm), encoded by ECW_m0355 or ECW_m1039 or ECW_m1509 or ECW_m2416.
- Ammonium [extracellular space] ⇌ Ammonium [periplasm]. Ammonia transport via diffusion (extracellular to periplasm), encoded by ECW_m0355 or ECW_m1039 or ECW_m1509 or ECW_m2416.
- NMN [extracellular space] ⇌ NMN [periplasm]. NMN transport via diffusion (extracellular to periplasm), encoded by ECW_m0355 or ECW_m1039 or ECW_m1509 or ECW_m2416.
- Superoxide anion [extracellular space] ⇌ Superoxide anion [periplasm]. Superoxide anion transport via diffusion (extracellular to periplasm), encoded by ECW_m1509 or ECW_m2416 or ECW_m0355 or ECW_m1039.
- O2 [extracellular space] ⇌ O2 [periplasm]. Oxygen transport via diffusion (extracellular to periplasm), encoded by ECW_m0355 or ECW_m1039 or ECW_m1509 or ECW_m2416.
- Octanoate (n-C8:0) [extracellular space] ⇌ Octanoate (n-C8:0) [periplasm]. Octanoate transport via diffusion (extracellular to periplasm), encoded by ECW_m0355 or ECW_m1039 or ECW_m1509 or ECW_m2416.
- Phenethylamine [extracellular space] ⇌ Phenethylamine [periplasm]. Phenethylamine transport via diffusion (extracellular to periplasm), encoded by ECW_m0355 or ECW_m1039 or ECW_m1509 or ECW_m2416.
- Nitrite [extracellular space] ⇌ Nitrite [periplasm]. Nitrite transport via diffusion (extracellular to periplasm), encoded by ECW_m0355 or ECW_m1039 or ECW_m1509 or ECW_m2416.
- Ornithine [extracellular space] ⇌ Ornithine [periplasm]. Ornithine transport via diffusion (extracellular to periplasm), encoded by ECW_m0355 or ECW_m1039 or ECW_m1509 or ECW_m2416.
- Orotate [extracellular space] ⇌ Orotate [periplasm]. Orotate transport via diffusion (extracellular to periplasm), encoded by ECW_m2416 or ECW_m1509 or ECW_m1039 or ECW_m0355.
- Nitrate [extracellular space] ⇌ Nitrate [periplasm]. Nitrate transport via diffusion (extracellular to periplasm), encoded by ECW_m1509 or ECW_m0355 or ECW_m1039 or ECW_m2416.
- Phenylacetaldehyde [extracellular space] ⇌ Phenylacetaldehyde [periplasm]. Phenethylacetaldehyde transport via diffusion (extracellular to periplasm), encoded by ECW_m0355 or ECW_m1039 or ECW_m1509 or ECW_m2416.
- Propanal [extracellular space] ⇌ Propanal [periplasm]. Propanal transport via diffusion (extracellular to periplasm), encoded by ECW_m0355 or ECW_m1039 or ECW_m1509 or ECW_m2416.
- Propionate (n-C3:0) [extracellular space] ⇌ Propionate (n-C3:0) [periplasm]. Propionate transport via diffusion, encoded by ECW_m1509 or ECW_m1039 or ECW_m2416 or ECW_m0355.
- Nitric oxide [extracellular space] ⇌ Nitric oxide [periplasm]. Nitric oxide transport via diffusion (extracellular to periplasm), encoded by ECW_m0355 or ECW_m1039 or ECW_m1509 or ECW_m2416.
- L-Phenylalanine [extracellular space] ⇌ L-Phenylalanine [periplasm]. L-phenylalanine transport via diffusion (extracellular to periplasm), encoded by ECW_m0355 or ECW_m1039 or ECW_m1509 or ECW_m2416.
- Phosphate [extracellular space] ⇌ Phosphate [periplasm]. Phosphate transport via diffusion (extracellular to periplasm), encoded by ECW_m0355 or ECW_m1039 or ECW_m1509 or ECW_m2416.
- Phenylpropanoate [extracellular space] ⇌ Phenylpropanoate [periplasm]. 3-phenylpropionate transport via diffusion (extracellular to periplasm), encoded by ECW_m0355 or ECW_m1039 or ECW_m1509 or ECW_m2416.
- Phosphonate [extracellular space] ⇌ Phosphonate [periplasm]. Phosphonate transport via diffusion (extracellular to periplasm), encoded by ECW_m0355 or ECW_m1039 or ECW_m1509 or ECW_m2416.
- L-Prolinylglycine [extracellular space] ⇌ L-Prolinylglycine [periplasm]. L-Prolinylglycine transport via diffusion (extracellular to periplasm), encoded by ECW_m0355 or ECW_m1039 or ECW_m1509 or ECW_m2416.
- L-Proline [extracellular space] ⇌ L-Proline [periplasm]. L-proline transport via diffusion (extracellular to periplasm), encoded by ECW_m1509 or ECW_m2416 or ECW_m0355 or ECW_m1039.
- Psicoselysine [extracellular space] ⇌ Psicoselysine [periplasm]. Psicoselysine transporter via diffusion (extracellular), encoded by ECW_m2416 or ECW_m1509 or ECW_m0355 or ECW_m1039.
- O-Phospho-L-serine [extracellular space] ⇌ O-Phospho-L-serine [periplasm]. Phospho-L-serine transport via diffusion (extracellular to periplasm), encoded by ECW_m0355 or ECW_m1039 or ECW_m1509 or ECW_m2416.
- (R)-Pantothenate [extracellular space] ⇌ (R)-Pantothenate [periplasm]. Pantothenate transport via diffusion (extracellular to periplasm), encoded by ECW_m0355 or ECW_m1039 or ECW_m1509 or ECW_m2416.
- Putrescine [extracellular space] ⇌ Putrescine [periplasm]. Putrescine transport via diffusion (extracellular to periplasm), encoded by ECW_m0355 or ECW_m1039 or ECW_m1509 or ECW_m2416.
- Pyridoxamine [extracellular space] ⇌ Pyridoxamine [periplasm]. Pyridoxamine transport via diffusion (extracellular), encoded by ECW_m2416 or ECW_m1039 or ECW_m1509 or ECW_m0355.
- Pyridoxine [extracellular space] ⇌ Pyridoxine [periplasm]. Pyridoxine transport via diffusion (extracellular), encoded by ECW_m2416 or ECW_m1039 or ECW_m1509 or ECW_m0355.
- Pyridoxal [extracellular space] ⇌ Pyridoxal [periplasm]. Pyridoxal transport via diffusion (extracellular), encoded by ECW_m2416 or ECW_m1039 or ECW_m1509 or ECW_m0355.
- Pyruvate [extracellular space] ⇌ Pyruvate [periplasm]. Pyruvate transport via diffusion (extracellular to periplasm), encoded by ECW_m0355 or ECW_m1039 or ECW_m1509 or ECW_m2416.
- Quinate [extracellular space] ⇌ Quinate [periplasm]. Quinate transport via diffusion (extracellular to periplasm), encoded by ECW_m2416 or ECW_m1509 or ECW_m0355 or ECW_m1039.
- D-Sorbitol [extracellular space] ⇌ D-Sorbitol [periplasm]. D-sorbitol transport via diffusion (extracellular to periplasm), encoded by ECW_m0355 or ECW_m1039 or ECW_m1509 or ECW_m2416.
- Alpha-D-Ribose 5-phosphate [extracellular space] ⇌ Alpha-D-Ribose 5-phosphate [periplasm]. Ribose 5-phosphate transport via diffusion (extracellular to periplasm), encoded by ECW_m0355 or ECW_m1039 or ECW_m1509 or ECW_m2416.
- Selenate [extracellular space] ⇌ Selenate [periplasm]. Selenate transport via diffusion (extracellular to periplasm), encoded by ECW_m1509 or ECW_m1039 or ECW_m2416 or ECW_m0355.
- D-Ribose [extracellular space] ⇌ D-Ribose [periplasm]. Ribose transport via diffusion (extracellular to periplasm), encoded by ECW_m0355 or ECW_m1039 or ECW_m1509 or ECW_m2416.
- L-Serine [extracellular space] ⇌ L-Serine [periplasm]. L-serine transport via diffusion (extracellular to periplasm), encoded by ECW_m0355 or ECW_m1039 or ECW_m1509 or ECW_m2416.
- L-Rhamnose [extracellular space] ⇌ L-Rhamnose [periplasm]. L-rhamnose transport via diffusion (extracellular to periplasm), encoded by ECW_m2416 or ECW_m0355 or ECW_m1039 or ECW_m1509.
- Shikimate [extracellular space] ⇌ Shikimate [periplasm]. Shikimate transport via diffusion (extracellular to periplasm), encoded by ECW_m0355 or ECW_m1039 or ECW_m1509 or ECW_m2416.
- Selenite [extracellular space] ⇌ Selenite [periplasm]. Selenite transport via diffusion (extracellular to periplasm), encoded by ECW_m1509 or ECW_m1039 or ECW_m2416 or ECW_m0355.
- Sulfur dioxide [extracellular space] ⇌ Sulfur dioxide [periplasm]. SO2 transport via diffusion (extracellular to periplasm), encoded by ECW_m0355 or ECW_m1039 or ECW_m1509 or ECW_m2416.
- Taurine [extracellular space] ⇌ Taurine [periplasm]. Taurine transport via diffusion (extracellular to periplasm), encoded by ECW_m0355 or ECW_m1039 or ECW_m1509 or ECW_m2416.
- Thiocyanate [extracellular space] ⇌ Thiocyanate [periplasm]. Thiocyanate transport via diffusion (extracellular to periplasm), encoded by ECW_m0355 or ECW_m1039 or ECW_m1509 or ECW_m2416.
- Sulfite [extracellular space] ⇌ Sulfite [periplasm]. Sulfite transport via diffusion (extracellular to periplasm), encoded by ECW_m0355 or ECW_m1039 or ECW_m1509 or ECW_m2416.
- Sulfate [extracellular space] ⇌ Sulfate [periplasm]. Sulfate transport via diffusion (extracellular to periplasm), encoded by ECW_m0355 or ECW_m1039 or ECW_m1509 or ECW_m2416.
- Spermidine [extracellular space] ⇌ Spermidine [periplasm]. Spermidine transport via diffusion (extracellular to periplasm), encoded by ECW_m0355 or ECW_m1039 or ECW_m1509 or ECW_m2416.
- Thymidine [extracellular space] ⇌ Thymidine [periplasm]. Thymidine transport via diffusion (extracellular to periplasm), encoded by ECW_m0355 or ECW_m1039 or ECW_m1509 or ECW_m2416.
- Thiamin [extracellular space] ⇌ Thiamin [periplasm]. Thiamine transport via diffusion (extracellular to periplasm), encoded by ECW_m0355 or ECW_m1039 or ECW_m1509 or ECW_m2416.
- L-Threonine O-3-phosphate [extracellular space] ⇌ L-Threonine O-3-phosphate [periplasm]. Phospho-L-threonine transport via diffusion (extracellular to periplasm), encoded by ECW_m0355 or ECW_m1039 or ECW_m1509 or ECW_m2416.
- Succinate [extracellular space] ⇌ Succinate [periplasm]. Succinate transport via diffusion (extracellular to periplasm), encoded by ECW_m0355 or ECW_m1039 or ECW_m1509 or ECW_m2416.
- L-Tryptophan [extracellular space] ⇌ L-Tryptophan [periplasm]. L-tryptophan transport via diffusion (extracellular to periplasm), encoded by ECW_m0355 or ECW_m1039 or ECW_m1509 or ECW_m2416.
- Sucrose [extracellular space] ⇌ Sucrose [periplasm]. Sucrose transport transport via diffusion (extracellular to periplasm), encoded by ECW_m0355 or ECW_m1039 or ECW_m1509 or ECW_m2416.
- Sucrose [periplasm] → Sucrose [cytosol]. Sucrose transport via permease, encoded by ECW_m2594.
- L-Threonine [extracellular space] ⇌ L-Threonine [periplasm]. L-threonine transport via diffusion (extracellular to periplasm), encoded by ECW_m0355 or ECW_m1039 or ECW_m1509 or ECW_m2416.
- Thymine [extracellular space] ⇌ Thymine [periplasm]. Thymine transport via diffusion (extracellular to periplasm), encoded by ECW_m1039 or ECW_m1509 or ECW_m2416 or ECW_m0355.
- Sulfoacetate [extracellular space] ⇌ Sulfoacetate [periplasm]. Sulfoaceate transport via diffusion (extracellular to periplasm), encoded by ECW_m1509 or ECW_m2416 or ECW_m0355 or ECW_m1039.
- Thiosulfate [extracellular space] ⇌ Thiosulfate [periplasm]. Thiosulfate transport via diffusion (extracellular to periplasm), encoded by ECW_m0355 or ECW_m1039 or ECW_m1509 or ECW_m2416.
- Trimethylamine N-oxide [extracellular space] ⇌ Trimethylamine N-oxide [periplasm]. Trimethylamine N-oxide transport via diffusion (extracellular to periplasm), encoded by ECW_m0355 or ECW_m1039 or ECW_m1509 or ECW_m2416.
- D-tartrate [extracellular space] ⇌ D-tartrate [periplasm]. D-tartrate transport via diffusion (extracellular to periplasm), encoded by ECW_m1509 or ECW_m2416 or ECW_m0355 or ECW_m1039.
- L-tartrate [extracellular space] ⇌ L-tartrate [periplasm]. Tartrate transport via diffusion (extracellular to periplasm), encoded by ECW_m0355 or ECW_m1039 or ECW_m1509 or ECW_m2416.
- Trimethylamine [extracellular space] ⇌ Trimethylamine [periplasm]. Trimethylamine transport via diffusion (extracellular to periplasm), encoded by ECW_m0355 or ECW_m1039 or ECW_m1509 or ECW_m2416.
- Tetracycline [extracellular space] ⇌ Tetracycline [periplasm]. Tetracycline transport via diffusion (extracellular to periplasm), encoded by ECW_m1509 or ECW_m2416 or ECW_m1039 or ECW_m0355.
- UMP [extracellular space] ⇌ UMP [periplasm]. UMP transport via diffusion (extracellular to periplasm), encoded by ECW_m1039 or ECW_m1509 or ECW_m2416 or ECW_m0355.
- Trehalose [extracellular space] ⇌ Trehalose [periplasm]. Trehalose transport via diffusion (extracellular to periplasm), encoded by ECW_m0355 or ECW_m1039 or ECW_m1509 or ECW_m2416.
- Uracil [extracellular space] ⇌ Uracil [periplasm]. Uracil transport via diffusion (extracellular to periplasm), encoded by ECW_m0355 or ECW_m1039 or ECW_m1509 or ECW_m2416.
- Tungstate [extracellular space] ⇌ Tungstate [periplasm]. Tungstate transport via diffusion (extracellular to periplasm), encoded by ECW_m2416 or ECW_m1509 or ECW_m0355 or ECW_m1039.
- Urea [extracellular space] ⇌ Urea [periplasm]. Urea transport via diffusion (extracellular to periplasm), encoded by ECW_m0355 or ECW_m1039 or ECW_m1509 or ECW_m2416.
- Tyramine [extracellular space] ⇌ Tyramine [periplasm]. Tyramine transport via diffusion (extracellular to periplasm), encoded by ECW_m0355 or ECW_m1039 or ECW_m1509 or ECW_m2416.
- L-Valine [extracellular space] ⇌ L-Valine [periplasm]. L-valine transport via diffusion (extracellular to periplasm), encoded by ECW_m0355 or ECW_m1039 or ECW_m1509 or ECW_m2416.
- Phosphotyrosine [extracellular space] ⇌ Phosphotyrosine [periplasm]. Phopho-L-tyrosine transport via diffusion (extracellular to periplasm), encoded by ECW_m2416 or ECW_m0355 or ECW_m1039 or ECW_m1509.
- Xanthine [extracellular space] ⇌ Xanthine [periplasm]. Xanthine transport via diffusion (extracellular to periplasm), encoded by ECW_m0355 or ECW_m1039 or ECW_m1509 or ECW_m2416.
- Xanthosine 5'-phosphate [extracellular space] ⇌ Xanthosine 5'-phosphate [periplasm]. XMP transport via diffusion (extracellular to periplasm), encoded by ECW_m0355 or ECW_m1039 or ECW_m1509 or ECW_m2416.
- Xanthosine [extracellular space] ⇌ Xanthosine [periplasm]. Xanthosine transport via diffusion (extracellular to periplasm), encoded by ECW_m0355 or ECW_m1039 or ECW_m1509 or ECW_m2416.
- L-Xylulose [extracellular space] ⇌ L-Xylulose [periplasm]. L-xylulose transport via diffusion (extracellular to periplasm), encoded by ECW_m0355 or ECW_m1039 or ECW_m1509 or ECW_m2416.
- D-Xylose [extracellular space] ⇌ D-Xylose [periplasm]. D-xylose transport via diffusion (extracellular to periplasm), encoded by ECW_m0355 or ECW_m1039 or ECW_m1509 or ECW_m2416.
- L-Tyrosine [extracellular space] ⇌ L-Tyrosine [periplasm]. L-tyrosine transport via diffusion (extracellular to periplasm), encoded by ECW_m0355 or ECW_m1039 or ECW_m1509 or ECW_m2416.
- Zinc [extracellular space] ⇌ Zinc [periplasm]. Zinc (Zn+2) transport via diffusion (extracellular to periplasm), encoded by ECW_m0355 or ECW_m1039 or ECW_m1509 or ECW_m2416.
- UDP-N-acetyl-D-glucosamine [extracellular space] ⇌ UDP-N-acetyl-D-glucosamine [periplasm]. UDP-N-acetyl-D-glucosamine transport via diffusion (extracellular to periplasm), encoded by ECW_m0355 or ECW_m1039 or ECW_m1509 or ECW_m2416.
- Cellobiose [extracellular space] ⇌ Cellobiose [periplasm]. Cellobiose transport transport via diffusion extracellular to periplasm, encoded by ECW_m0355 or ECW_m1039 or ECW_m1509 or ECW_m2416.
- Cellobiose [periplasm] → Cellobiose [cytosol]. Cellobiose transport via permease, encoded by ECW_m1663.
- Salicin [extracellular space] ⇌ Salicin [periplasm]. Salicin transport transport via diffusion extracellular to periplasm, encoded by ECW_m0355 or ECW_m1039 or ECW_m1509 or ECW_m2416.
- Salicin [periplasm] → Salicin [cytosol]. Salicin transport via permease, encoded by ECW_m1663.
- UDP-N-acetyl-D-galactosamine [extracellular space] ⇌ UDP-N-acetyl-D-galactosamine [periplasm]. UDP-N-acetyl-D-galactosamine transport via diffusion (extracellular to periplasm), encoded by ECW_m0355 or ECW_m1039 or ECW_m1509 or ECW_m2416.
- Raffinose [extracellular space] ⇌ Raffinose [periplasm]. Raffinose transport transport via diffusion extracellular to periplasm, encoded by ECW_m0355 or ECW_m1039 or ECW_m1509 or ECW_m2416.
- UDPgalactose [extracellular space] ⇌ UDPgalactose [periplasm]. UDPgalactose transport via diffusion (extracellular to periplasm), encoded by ECW_m0355 or ECW_m1039 or ECW_m1509 or ECW_m2416.
- 3 Hydroxyphenylacetic acid [extracellular space] ⇌ 3 Hydroxyphenylacetic acid [periplasm]. 3 hydroxyphenylacetic acid transport via diffusion extracellular to periplasm, encoded by ECW_m0355 or ECW_m1039 or ECW_m1509 or ECW_m2416.
- D Galactosamine [extracellular space] ⇌ D Galactosamine [periplasm]. D Galactosamine transport transport via diffusion extracellular to periplasm, encoded by ECW_m0355 or ECW_m1039 or ECW_m1509 or ECW_m2416.
- UDP-D-glucuronate [extracellular space] ⇌ UDP-D-glucuronate [periplasm]. UDP-D-glucuronate transport via diffusion (extracellular to periplasm), encoded by ECW_m0355 or ECW_m1039 or ECW_m1509 or ECW_m2416.
- 4 Hydroxyphenylacetic acid [extracellular space] ⇌ 4 Hydroxyphenylacetic acid [periplasm]. 4 hydroxyphenylacetate transport via diffusion extracellular to periplasm, encoded by ECW_m0355 or ECW_m1039 or ECW_m1509 or ECW_m2416.
- UDPglucose [extracellular space] ⇌ UDPglucose [periplasm]. UDPglucose transport via diffusion (extracellular to periplasm), encoded by ECW_m0355 or ECW_m1039 or ECW_m1509 or ECW_m2416.
- D Arabinose [extracellular space] ⇌ D Arabinose [periplasm]. D-arabinose transport via diffusion (extracellular to periplasm), encoded by ECW_m0355 or ECW_m1039 or ECW_m1509 or ECW_m2416.